Gut microbiome atlas model msp_0884: Glutathione metabolism
Organism: Veillonella atypica (metagenomic species pangenome msp_0884)
6 reactions.
The model file names no subsystems; reactions are grouped by the subsystem or pathway that their identifiers have in BiGG, VMH, KEGG or MetaCyc, so a group may be only a fragment of its pathway.

1. glutathione:NADP+ oxidoreductase (rxn00086), EC 1.6.4.2, 1.8.1.7
   NADPH + H+ + Oxidized glutathione => NADP + 2 GSH  (cytosol)

2. glutathione hydralase (periplasmic) (rxn00350), EC 2.3.2.2, 3.4.11.4
   H2O + GSH <=> L-Glutamate + Cys-Gly  (cytosol)

3. membrane alanyl aminopeptidase (rxn00650), EC 3.4.11.2, 3.4.11.1, 3.4.11.23, 3.4.13.3
   H2O + Cys-Gly <=> Glycine + L-Cysteine  (cytosol)

4. S-adenosylmethioninamine:cadaverine 3-aminopropyltransferase (rxn12049), EC 2.5.1.16
   S-Adenosylmethioninamine + Cadaverine => H+ + 5-Methylthioadenosine + Aminopropylcadaverine  (cytosol)

5. 2'-deoxyribonucleoside-diphosphate:tryparedoxin-disulfide (rxn12053), EC 1.17.4.1
   H2O + 2'-Deoxyribonucleoside diphosphate + Tryparedoxin disulfide => 2 H+ + Ribonucleoside diphosphate + Tryparedoxin  (cytosol)

6. 2'-deoxyribonucleoside-diphosphate:trypanothione-disulfide (rxn12054), EC 1.17.4.1
   TSH + Ribonucleoside diphosphate => H2O + TSST + 2'-Deoxyribonucleoside diphosphate  (cytosol)